Organism: Bos taurus
Category: Metabolic

## Summary
A triglyceride (TG, triacylglycerol, TAG, or triacylglyceride) is an ester derived from glycerol and three fatty acids. Triglycerides are the main constituents of body fat in humans and other animals, as well as vegetable fat. They are also present in the blood to enable the bidirectional transference of adipose fat and blood glucose from the liver, and are a major component of human skin oils (Wikipedia). De novo biosynthesis of triglycerides is also known as the phosphatidic acid pathway, and it is mainly associated with the liver and adipose tissue. All membrane-localized enzymes are coloured dark green in the image. First, dihydroxyacetone phosphate (or glycerone phosphate) from glycolysis is used by the cytosolic enzyme glycerol-3-phosphate dehydrogenase [NAD(+)] to synthesize sn-glycerol 3-phosphate. Second, the mitochondrial outer membrane enzyme glycerol-3-phosphate acyltransferase esterifies an acyl-group to the sn-1 position of sn-glycerol 3-phosphate to form 1-acyl-sn-glycerol 3-phosphate (lysophosphatidic acid or LPA). The next three steps are localized to the endoplasmic reticulum membrane. The enzyme 1-acyl-sn-glycerol-3-phosphate acyltransferase converts LPA into phosphatidic acid (1,2-diacyl-sn-glycerol 3-phosphate) by esterifying an acyl-group to the sn-2 position of the glycerol backbone. Next, magnesium-dependent phosphatidate phosphatase catalyzes the conversion of phosphatidic acid into diacylglycerol. Last, the enzyme diacylglycerol O-acyltransferase synthesizes triacylglycerol from diacylglycerol and a fatty acyl-CoA.

## Steps
1. NADH + Dihydroxyacetone phosphate + Hydrogen Ion => NAD + Glycerol 3-phosphate; enzyme: Glycerol-3-phosphate dehydrogenase [NAD(+)], cytoplasmic (GPD1)
2. Oleoyl-CoA + Glycerol 3-phosphate => Coenzyme A + LPA(18:1(9Z)/0:0); enzyme: Dihydroxyacetone phosphate acyltransferase (GNPAT)
3. Transport: LPA(18:1(9Z)/0:0) [Mitochondrial Outer Membrane] => LPA(18:1(9Z)/0:0) [Endoplasmic Reticulum Membrane]
4. LPA(18:1(9Z)/0:0) + Stearidonoyl-CoA => Coenzyme A + PA(18:1(9Z)/18:4(6Z,9Z,12Z,15Z)); enzyme: 1-acyl-sn-glycerol-3-phosphate acyltransferase alpha (AGPAT1)
5. Water + PA(18:1(9Z)/18:4(6Z,9Z,12Z,15Z)) => DG(18:1(9Z)/18:4(6Z,9Z,12Z,15Z)/0:0) + Phosphate; enzyme: Lipin 1 (LPIN1)
6. Docosahexaenoyl-CoA + DG(18:1(9Z)/18:4(6Z,9Z,12Z,15Z)/0:0) => Coenzyme A + TG(18:1(9Z)/18:4(6Z,9Z,12Z,15Z)/22:6(4Z,7Z,10Z,13Z,16Z,19Z)); enzyme: Diacylglycerol O-acyltransferase 1 (DGAT1)

## Linked pathways
Glycolysis via Dihydroxyacetone phosphate

## Proteins
Glycerol-3-phosphate dehydrogenase [NAD(+)], cytoplasmic (GPD1, Q5EA88); Dihydroxyacetone phosphate acyltransferase (GNPAT, A4IF87); Lipin 1 (LPIN1, E1BPE8); Diacylglycerol O-acyltransferase 1 (DGAT1, Q8MK44); 1-acyl-sn-glycerol-3-phosphate acyltransferase alpha (AGPAT1, Q95JH2)

## Metabolites
Coenzyme A; DG(18:1(9Z)/18:4(6Z,9Z,12Z,15Z)/0:0); Dihydroxyacetone phosphate; Docosahexaenoyl-CoA; Glycerol 3-phosphate; Hydrogen Ion; LPA(18:1(9Z)/0:0); NAD; NADH; Oleoyl-CoA; PA(18:1(9Z)/18:4(6Z,9Z,12Z,15Z)); Phosphate; Stearidonoyl-CoA; TG(18:1(9Z)/18:4(6Z,9Z,12Z,15Z)/22:6(4Z,7Z,10Z,13Z,16Z,19Z)); Water

Pathway: De Novo Triacylglycerol Biosynthesis TG(18:1(9Z)/18:4(6Z,9Z,12Z,15Z)/22:6(4Z,7Z,10Z,13Z,16Z,19Z)) (SMP0075224, PW076240)